One subsystem of Model Exported from COBRA Toolbox (emilpaulitz/PCM), a genome-scale metabolic model of an organism or community that the file does not name: 3 reactions and 5 genes.

1. L-Isoleucine:2-oxoglutarate aminotransferase, EC 2.6.1.42
   alpha-Ketoglutarate, 2-Oxoglutarate + H+, proton + L-Isoleucine ⇌ Glutamate + (S)-3-Methyl-2-oxopentanoic acid  (chloroplast)
   Genes: LOC100837096

2. (R)-2,3-Dihydroxy-3-methylpentanoate hydro-lyase, EC 4.2.1.9
   (R)-2,3-Dihydroxy-3-methylpentanoate → H2O, water + (S)-3-Methyl-2-oxopentanoic acid  (chloroplast)
   Genes: LOC100829216 or lcl_NC_016133.3_prot_XP_014755423.1_5893

3. pyruvate:2-oxobutanoate acetaldehydetransferase (decarboxylating), EC 2.2.1.6
   Pyruvate + 2 H+, proton + 2-Oxobutanoate → CO2, carbon dioxide + (S)-2-Aceto-2-hydroxybutanoate  (chloroplast)
   Genes: LOC100828918 or LOC100838649

Subsystem: MetaCyc:L-isoleucine biosynthesis I (from threonine)